W293_S158.asm1 (Gibbons-Lab/2023_cdiff_venturelli): Citric Acid Cycle
Organism: an organism or community that the file does not name
7 reactions and 9 genes.
The model file names no subsystems; reactions are grouped by the subsystem or pathway that their identifiers have in BiGG, VMH, KEGG or MetaCyc, so a group may be only a fragment of its pathway.

- Citrate <=> Cis-Aconitate + H2O in the cytosol. Aconitase (half-reaction A, Citrate hydro-lyase) (EC 4.2.1.3), encoded by W293_S158_k141_9_44.
- Cis-Aconitate + H2O <=> Isocitrate in the cytosol. Aconitase (half-reaction B, Isocitrate hydro-lyase) (EC 4.2.1.3), encoded by W293_S158_k141_9_44.
- Isocitrate + NADP+ <=> 2-Oxoglutarate + CO2 + NADPH in the cytosol. Isocitrate dehydrogenase (NADP) (EC 1.1.1.42), encoded by W293_S158_k141_9_43.
- 2-Oxoglutarate + CoA + NAD+ => CO2 + NADH + Succinyl-CoA in the cytosol. 2-Oxogluterate dehydrogenase (EC 1.2.1.52, 1.2.4.2, 1.8.1.4, 2.3.1.61), encoded by W293_S158_k141_29_21 and W293_S158_k141_73_96.
- ATP + CoA + Succinate <=> ADP + Phosphate + Succinyl-CoA in the cytosol. Succinyl-CoA synthetase (ADP-forming) (EC 6.2.1.5), encoded by W293_S158_k141_55_41.
- Fumarate + H2O <=> L-Malate in the cytosol. Fumarase (EC 4.2.1.2), encoded by W293_S158_k141_44_49 and W293_S158_k141_44_50.
- L-Malate + NAD+ <=> H+ + NADH + Oxaloacetate in the cytosol. Malate dehydrogenase (EC 1.1.1.299, 1.1.1.37), encoded by W293_S158_k141_74_88 or W293_S158_k141_82_71.